blankName (QuantitativeBiology/ai-hackathon-humangem): Beta oxidation of odd-chain fatty acids (mitochondrial)
Organism: Homo sapiens
38 reactions and 11 genes.

reaction | equation | compartment | EC | gene rule | PMID
MAR03170 | FAD + heneicosanoyl-CoA => (2E)-heneicosenoyl-CoA + FADH2 | mitochondria | 1.3.8.7, 1.3.8.8, 1.3.8.9, 1.3.99.- | ACADVL or ACADL or ACADM or ACAD9 | -
MAR03171 | (2E)-heneicosenoyl-CoA + H2O => 3-hydroxyheneicosanoyl-CoA | mitochondria | 4.2.1.17 | HADHA | -
MAR03172 | 3-hydroxyheneicosanoyl-CoA + NAD+ => 3-oxoheneicosanoyl-CoA + H+ + NADH | mitochondria | 1.1.1.35, 1.1.1.211 | HSD17B10 and HADHA and HADH | -
MAR03173 | 3-oxoheneicosanoyl-CoA + CoA => acetyl-CoA + nonadecanoyl-CoA | mitochondria | 2.3.1.16, 1.1.1.211 | HADHA and HADHB and ACAA2 | -
MAR03174 | FAD + nonadecanoyl-CoA => (2E)-nonadecenoyl-CoA + FADH2 | mitochondria | 1.3.8.7, 1.3.8.8, 1.3.8.9, 1.3.99.- | ACADVL or ACADL or ACADM or ACAD9 | -
MAR03175 | (2E)-nonadecenoyl-CoA + H2O => 3-hydroxynonadecanoyl-CoA | mitochondria | 4.2.1.17 | HADHA | -
MAR03176 | 3-hydroxynonadecanoyl-CoA + NAD+ => 3-oxononadecanoyl-CoA + H+ + NADH | mitochondria | 1.1.1.35, 1.1.1.211 | HSD17B10 and HADHA and HADH | -
MAR03177 | 3-oxononadecanoyl-CoA + CoA => acetyl-CoA + heptadecanoyl-CoA | mitochondria | 2.3.1.16, 1.1.1.211 | HADHA and HADHB and ACAA2 | -
MAR03178 | FAD + heptadecanoyl-CoA => (2E)-heptadecenoyl-CoA + FADH2 | mitochondria | 1.3.8.7, 1.3.8.8, 1.3.8.9, 1.3.99.- | ACADVL or ACADL or ACADM or ACAD9 | -
MAR03179 | (2E)-heptadecenoyl-CoA + H2O => 3-hydroxyheptadecanoyl-CoA | mitochondria | 4.2.1.17 | HADHA | -
MAR03180 | 3-hydroxyheptadecanoyl-CoA + NAD+ => 3-oxoheptadecanoyl-CoA + H+ + NADH | mitochondria | 1.1.1.35, 1.1.1.211 | HSD17B10 and HADHA and HADH | -
MAR03181 | 3-oxoheptadecanoyl-CoA + CoA => acetyl-CoA + pentadecanoyl-CoA | mitochondria | 2.3.1.16, 1.1.1.211 | HADHA and HADHB and ACAA2 | -
MAR03182 | FAD + pentadecanoyl-CoA => (2E)-pentadecenoyl-CoA + FADH2 | mitochondria | 1.3.8.7, 1.3.8.8, 1.3.8.9, 1.3.99.- | ACADVL or ACADL or ACADM or ACAD9 | -
MAR03183 | (2E)-pentadecenoyl-CoA + H2O => 3-hydroxypentadecanoyl-CoA | mitochondria | 4.2.1.17 | HADHA | -
MAR03184 | 3-hydroxypentadecanoyl-CoA + NAD+ => 3-oxopentadecanoyl-CoA + H+ + NADH | mitochondria | 1.1.1.35, 1.1.1.211 | HSD17B10 and HADHA and HADH | -
MAR03185 | 3-oxopentadecanoyl-CoA + CoA => acetyl-CoA + tridecanoyl-CoA | mitochondria | 2.3.1.16, 1.1.1.211 | HADHA and HADHB and ACAA2 | -
MAR03186 | FAD + tridecanoyl-CoA => (2E)-tridecenoyl-CoA + FADH2 | mitochondria | 1.3.8.7, 1.3.8.8, 1.3.8.9, 1.3.99.- | ACADVL or ACADL or ACADM or ACAD9 | -
MAR03187 | (2E)-tridecenoyl-CoA + H2O => 3-hydroxytridecanoyl-CoA | mitochondria | 4.2.1.17 | HADHA | -
MAR03188 | 3-hydroxytridecanoyl-CoA + NAD+ => 3-oxotridecanoyl-CoA + H+ + NADH | mitochondria | 1.1.1.35, 1.1.1.211 | HSD17B10 and HADHA and HADH | -
MAR03189 | 3-oxotridecanoyl-CoA + CoA => acetyl-CoA + undecanoyl-CoA | mitochondria | 2.3.1.16, 1.1.1.211 | HADHA and HADHB and ACAA2 | -
MAR03190 | FAD + undecanoyl-CoA => (2E)-undecenoyl-CoA + FADH2 | mitochondria | 1.3.8.7, 1.3.99.- | ACADM or ACAD9 | -
MAR03191 | (2E)-undecenoyl-CoA + H2O => 3-hydroxyundecanoyl-CoA | mitochondria | 4.2.1.17 | HADHA or ECHS1 | -
MAR03192 | 3-hydroxyundecanoyl-CoA + NAD+ => 3-oxoundecanoyl-CoA + H+ + NADH | mitochondria | 1.1.1.35, 1.1.1.211 | HSD17B10 and HADHA and HADH | -
MAR03193 | 3-oxoundecanoyl-CoA + CoA => acetyl-CoA + nonanoyl-CoA | mitochondria | 2.3.1.16, 1.1.1.211 | HADHA and HADHB and ACAA2 | -
MAR03194 | FAD + nonanoyl-CoA => (2E)-nonenoyl-CoA + FADH2 | mitochondria | 1.3.8.7, 1.3.99.- | ACADM or ACAD9 | -
MAR03195 | (2E)-nonenoyl-CoA + H2O => 3-hydroxynonanoyl-CoA | mitochondria | 4.2.1.17 | HADHA or ECHS1 | -
MAR03196 | 3-hydroxynonanoyl-CoA + NAD+ => 3-oxononanoyl-CoA + H+ + NADH | mitochondria | 1.1.1.35, 1.1.1.211 | HSD17B10 and HADHA and HADH | -
MAR03197 | 3-oxononanoyl-CoA + CoA => acetyl-CoA + heptanoyl-CoA | mitochondria | 2.3.1.16, 1.1.1.211 | HADHA and HADHB and ACAA2 | -
MAR03198 | FAD + heptanoyl-CoA => (2E)-heptenoyl-CoA + FADH2 | mitochondria | 1.3.8.7, 1.3.99.- | ACADM or ACAD9 | -
MAR03199 | (2E)-heptenoyl-CoA + H2O => 3-hydroxyheptanoyl-CoA | mitochondria | 4.2.1.17 | HADHA or ECHS1 | -
MAR03200 | 3-hydroxyheptanoyl-CoA + NAD+ => 3-oxoheptanoyl-CoA + H+ + NADH | mitochondria | 1.1.1.35, 1.1.1.211 | HSD17B10 and HADHA and HADH | -
MAR03201 | 3-oxoheptanoyl-CoA + CoA => acetyl-CoA + pentanoyl-CoA | mitochondria | 2.3.1.16, 1.1.1.211 | HADHA and HADHB and ACAA2 | -
MAR03202 | FAD + pentanoyl-CoA => (2E)-pentenoyl-CoA + FADH2 | mitochondria | 1.3.8.5 | ACADSB | -
MAR03203 | (2E)-pentenoyl-CoA + H2O => 3-hydroxypentanoyl-CoA | mitochondria | 4.2.1.17 | ECHS1 | -
MAR03204 | 3-hydroxypentanoyl-CoA + NAD+ => 3-oxopentanoyl-CoA + H+ + NADH | mitochondria | 1.1.1.35, 1.1.1.211 | HSD17B10 and HADHA and HADH | -
acetyl-CoA:propanoyl-CoA 2-C-acetyltransferase | 3-oxopentanoyl-CoA + CoA => acetyl-CoA + propanoyl-CoA | mitochondria | 2.3.1.16, 1.1.1.211 | HADHA and HADHB and ACAA2 | -
MAR03396 | (10Z)-heptadecenoyl-CoA + 7 CoA + 6 FAD + 7 H2O + 7 NAD+ => 7 acetyl-CoA + 6 FADH2 + 7 H+ + 7 NADH + propanoyl-CoA | mitochondria | - | - | -
MAR03397 | 9-heptadecenoyl-CoA + 7 CoA + 6 FAD + 7 H2O + 7 NAD+ => 7 acetyl-CoA + 6 FADH2 + 7 H+ + 7 NADH + propanoyl-CoA | mitochondria | - | - | -

Genes: ACADVL, ACADL, ACADM, ACAD9, HADHA, HSD17B10, HADH, HADHB, ACAA2, ECHS1, ACADSB